AGORA2 Streptococcus mutans ST1: Ubiquinone and other terpenoid-quinone biosynthesis
Organism: Streptococcus mutans ST1
16 reactions and 2 genes.

1. Chorismate pyruvate lyase (CHRPL), EC 4.1.3.40
   chorismate → 4-hydroxybenzoate + Pyruvate  (cytosol)

2. Hydroxybenzoate octaprenyltransferase (HBZOPT), EC 2.5.1.39
   4-hydroxybenzoate + all-trans-Octaprenyl diphosphate → 3-Octaprenyl-4-hydroxybenzoate + Diphosphate  (cytosol)

3. Octaprenyl-hydroxybenzoate decarboxylase (OPHBDC), EC 4.1.1.-
   3-Octaprenyl-4-hydroxybenzoate + H+ → 2-Octaprenylphenol + CO2  (cytosol)

4. 2-Octaprenylphenol hydroxylase (anaerobic) (OPHHX3)
   2-Octaprenylphenol + 2 ATP + 3 H2O + NAD+ → 2-Octaprenyl-6-hydroxyphenol + 2 ADP + 3 H+ + NADH + 2 phosphate  (cytosol)

5. 2-octaprenyl-6-hydroxyphenol methylase (OHPHM), EC 2.1.1.222, 2.1.1.64
   2-Octaprenyl-6-hydroxyphenol + S-Adenosyl-L-methionine → 2-Octaprenyl-6-methoxyphenol + S-Adenosyl-L-homocysteine + H+  (cytosol)

6. 2-octaprenyl-6-methoxyphenol hydroxylase (anaerobic) (OMPHHX3), EC 1.14.13.-
   2-Octaprenyl-6-methoxyphenol + 2 ATP + 3 H2O + NAD+ → 2-Octaprenyl-6-methoxy-1,4-benzoquinol + 2 ADP + 3 H+ + NADH + 2 phosphate  (cytosol)

7. 2-Octaprenyl-6-methoxy-benzoquinol methylase (OMBZLM), EC 2.1.1.201
   2-Octaprenyl-6-methoxy-1,4-benzoquinol + S-Adenosyl-L-methionine → 2-Octaprenyl-3-methyl-6-methoxy- 1,4-benzoquinol + S-Adenosyl-L-homocysteine + H+  (cytosol)

8. 2-Octaprenyl-3-methyl-6-methoxy-1,4-benzoquinol hydroxylase (anaerobic) (OMMBLHX3), EC 1.14.13.-
   2-Octaprenyl-3-methyl-6-methoxy- 1,4-benzoquinol + 2 ATP + 3 H2O + NAD+ → 2-Octaprenyl-3-methyl-5-hydroxy-6-methoxy-1,4-benzoquinol + 2 ADP + 3 H+ + NADH + 2 phosphate  (cytosol)

9. 3-Dimethylubiquinonol 3-methyltransferase (DMQMT), EC 2.1.1.64
   2-Octaprenyl-3-methyl-5-hydroxy-6-methoxy-1,4-benzoquinol + S-Adenosyl-L-methionine → S-Adenosyl-L-homocysteine + H+ + Ubiquinol-8  (cytosol)

10. S-adenosylmethione:2-demthylmenaquinone methyltransferase (menaquinone 8) (AMMQT8r)
   2-Demethylmenaquinone 8 + S-Adenosyl-L-methionine ⇌ S-Adenosyl-L-homocysteine + H+ + Menaquinone 8  (cytosol)
   Genes: 857118.3.967.peg or 857118.3.969.peg

11. 2 succinyl 6 hydroxy 2 4 cyclohexadiene 1 carboxylate synthase (2S6HCC), EC 4.2.99.20, 2.2.1.9
   2-Oxoglutarate + H+ + Isochorismate ⇌ 2-Succinyl-6-hydroxy-2,4-cyclohexadiene-1-carboxylate + CO2 + Pyruvate  (cytosol)

12. O-succinylbenzoate-CoA synthase (SUCBZS), EC 4.2.1.-
   2-Succinyl-6-hydroxy-2,4-cyclohexadiene-1-carboxylate → H2O + o-Succinylbenzoate  (cytosol)

13. o-succinylbenzoate-CoA ligase (SUCBZL), EC 6.2.1.26
   ATP + CoA + o-Succinylbenzoate → AMP + Diphosphate + O-Succinylbenzoyl-CoA  (cytosol)

14. naphthoate synthase (NPHS), EC 4.1.3.36
   O-Succinylbenzoyl-CoA → CoA + 1,4-Dihydroxy-2-naphthoate  (cytosol)

15. 1,4-dihydroxy-2-naphthoate octaprenyltransferase (DHNAOT)
   1,4-Dihydroxy-2-naphthoate + all-trans-Octaprenyl diphosphate → 2-Demethylmenaquinone 8 + CO2 + H+ + Diphosphate  (cytosol)

16. isochorismate synthase (ICHORS), EC 5.4.99.6
   chorismate ⇌ Isochorismate  (cytosol)